One subsystem of KBase model GCF_000590475.1, a genome-scale metabolic model of Stutzerimonas stutzeri: 5 reactions and 5 genes.
The model file names no subsystems; reactions are grouped by the subsystem or pathway that their identifiers have in BiGG, VMH, KEGG or MetaCyc, so a group may be only a fragment of its pathway.

1. galactarate hydro-lyase (5-dehydro-4-deoxy-D-glucarate-forming), EC 4.2.1.42
   D-Mucic acid → H2O + 5-Dehydro-4-deoxy-D-glucarate  (cytosol)
   Genes: CH92_RS10985

2. 5-Dehydro-4-deoxy-D-glucarate hydro-lyase (decarboxylating), EC 4.2.1.41
   H+ + 5-Dehydro-4-deoxy-D-glucarate → H2O + CO2 + 2,5-Dioxopentanoate  (cytosol)
   Genes: CH92_RS10970

3. L-Arabinonate hydro-lyase, EC 4.2.1.25
   L-Arabinonate → H2O + 2-Dehydro-3-deoxy-L-pentonate  (cytosol)
   Genes: CH92_RS12335

4. D-glucarate hydro-lyase, EC 4.2.1.40
   D-Glucarate → H2O + 2-Dehydro-3-deoxy-D-glucarate  (cytosol)
   Genes: CH92_RS10980 and CH92_RS10965

5. D-Glucarate hydro-lyase, EC 4.2.1.40
   D-Glucarate → H2O + 5-Dehydro-4-deoxy-D-glucarate  (cytosol)
   Genes: CH92_RS10980 and CH92_RS10965

Subsystem: Ascorbate and aldarate metabolism